Rhamnolipid Biosynthesis RL(12:1(3-OH,5Z)/8:0(3-OH)) (PW123726)

Organism: Pseudomonas aeruginosa
Category: Metabolic

Description:
Rhamnolipids (RL) consist of a fatty acyl moiety composed of a 3-(3-hydroxyalkanoyloxy)alkaloid acid (HAA) and a sugar moiety composed of one or two rhamnose sugars. Rhamnolipids function as surfactants and virulence factors and are involved in biofilm formation and cell motility. The rhamnose sugar component is produced via the dTDP-L-rhamnose biosynthetic pathway which forms dTDP-L-rhamnose from glucose 6-phosphate (G6P) in five steps. First, glucose 6-phosphate is converted into glucose 1-phosphate (G1P) via the enzyme phosphoglucomutase (AlgC). Second, glucose 1-phosphate is converted into dTDP-D-glucose via the enzyme glucose-1-phosphate thymidylyltransferase (RmlA). Third, dTDP-D-glucose is converted into dTDP-4-dehydro-6-deoxy-D-glucose via the enzyme dTDP-glucose 4,6-dehydratase (RmlB). Fourth, dTDP-4-dehydro-6-deoxy-D-glucose is converted into dTDP-4-dehydro-L-rhamnose via the enzyme dTDP-4-dehydrorhamnose 3,5-epimerase (RmlC). Fifth, dTDP-4-dehydro-L-rhamnose is converted into dTDP-L-rhamnose via the enzyme dTDP-4-dehydrorhamnose reductase (RmlD). The HAA component is synthesized from 3-hydroxyacyl-[acyl-carrier protein] diverted from fatty acid biosynthesis via the enzyme 3-(3-hydroxydecanoyloxy)decanoate synthase (RhIA). The final step in rhamnolipid biosynthesis is the formation of the glycosidic link between the rhamnose sugar component and the HAA component. This is accomplished by two rhamnosyltransferases (RhlB and RhlC) which catalyze sequential glycosyl transfer reactions to first form mono-rhamnolipids (via RhIB) and then di-rhamnolipids (via RhIC). RHlA, RHlB, and RHlC are associated with the inner membrane.

Reactions among these elements:
1. 2 (3R)-3-Hydroxyacyl-[acyl-carrier protein]  + Water => HAA(12:1(3-OH,5Z)/8:0(3-OH)) + Hydrogen Ion + 2 [Acyl-carrier protein]; catalysed by Rhamnosyltransferase subunit A (rhlA)
2. Glucose 6-phosphate <=> Glucose 1-phosphate; catalysed by Phosphomannomutase/phosphoglucomutase (algC)
3. Thymidine 5'-triphosphate + Glucose 1-phosphate => dTDP-D-glucose + Pyrophosphate; catalysed by Glucose-1-phosphate thymidylyltransferase
4. dTDP-D-glucose => dTDP-4-dehydro-6-deoxy-D-glucose + Water; catalysed by dTDP-glucose 4,6-dehydratase
5. dTDP-4-dehydro-6-deoxy-D-glucose <=> dTDP-4-dehydro-β-L-rhamnose; catalysed by dTDP-4-dehydrorhamnose 3,5-epimerase (rmlC)
6. dTDP-4-dehydro-β-L-rhamnose + NADPH + Hydrogen Ion => NADP + dTDP-β-L-rhamnose; catalysed by dTDP-4-Dehydrorhamnose reductase, dTDP-4-dehydrorhamnose reductase

Proteins:
Phosphomannomutase/phosphoglucomutase (algC, P26276); dTDP-4-dehydrorhamnose 3,5-epimerase (rmlC, Q7AYQ8); dTDP-4-dehydrorhamnose 3,5-epimerase (rmlC, Q9HU21); 3-(3-Hydroxydecanoyloxy)decanoate synthase (rhlA, Q51559); Glucose-1-phosphate thymidylyltransferase; dTDP-glucose 4,6-dehydratase; dTDP-4-dehydrorhamnose reductase; Rhamnosyltransferase chain B; Rhamnosyltransferase 2

Genes in the diagram:
rmlA, rmlB, rmlD, rhlB, rhlC

Metabolites:
(3R)-3-Hydroxyacyl-[acyl-carrier protein] ; [ACP]; [Acyl-carrier protein]; diRL(12:1(3-OH,5Z)/8:0(3-OH)); dTDP-4-dehydro-6-deoxy-D-glucose; dTDP-4-dehydro-β-L-rhamnose; dTDP-D-glucose; dTDP-β-L-rhamnose; Fatty acid; Glucose 1-phosphate; Glucose 6-phosphate; HAA(12:1(3-OH,5Z)/8:0(3-OH)); Hydrogen Ion; Magnesium; monoRL(12:1(3-OH,5Z)/8:0(3-OH)); NAD; NADP; NADPH; Pyrophosphate; Thymidine 5'-triphosphate; Water

References:
PMID 16160828, PMID 10521708, PMID 30919102, PMID 28599506, PMID 18326581